# Metabolic pathways - Rhodopseudomonas palustris DX-1 (part 9 of 9)
KEGG pathway rpx01100
Organism: Rhodopseudomonas palustris DX-1 (Prokaryotes > Bacteria > Alphaproteobacteria > Rhodopseudomonas)
Genes are placed on KEGG's reference pathway by orthology. The organism may not use every step.
Only part of this genome's gene assignments is listed here.

Further reactions:
  Pyridoxal <=> Pyridoxine. Pyridoxine + Oxygen <=> Pyridoxal + Hydrogen peroxide (R01711, EC 1.4.3.5). Catalysed by pyridoxamine 5'-phosphate oxidase: Rpdx1_1368.
  (R)-S-Lactoylglutathione <=> (R)-Lactate. (R)-S-Lactoylglutathione + H2O <=> Glutathione + (R)-Lactate (R01736, EC 3.1.2.6). Catalysed by hydroxyacylglutathione hydrolase: Rpdx1_0649, Rpdx1_0691.
  O-Acetyl-L-homoserine <=> L-Homoserine. Acetyl-CoA + L-Homoserine <=> CoA + O-Acetyl-L-homoserine (R01776, EC 2.3.1.31). Catalysed by homoserine O-acetyltransferase/O-succinyltransferase: Rpdx1_4655; homoserine O-succinyltransferase/O-acetyltransferase: Rpdx1_4775.
  O-Acetyl-L-homoserine <=> L-Homocysteine. O-Acetyl-L-homoserine + Thiosulfate + Thioredoxin + H+ <=> L-Homocysteine + Sulfite + Thioredoxin disulfide + Acetate (R02026). Catalysed by O-acetylhomoserine (thiol)-lyase: Rpdx1_2740, Rpdx1_3956, Rpdx1_4470.
  Imidazole-4-acetaldehyde <=> Imidazole-4-acetate. Imidazole-4-acetaldehyde + NAD+ + H2O <=> Imidazole-4-acetate + NADH + H+ (R04065, EC 1.2.1.3). Catalysed by aldehyde dehydrogenase (NAD+): Rpdx1_3373.
  N-Methylhistamine <=> Methylimidazole acetaldehyde. N-Methylhistamine + H2O + Oxygen <=> Methylimidazole acetaldehyde + Ammonia + Hydrogen peroxide (R04674, EC 1.4.3.4). Catalysed by monoamine oxidase: Rpdx1_0247.
  Nicotinamide-beta-riboside <=> Nicotinamide D-ribonucleotide. Nicotinamide D-ribonucleotide + H2O <=> Nicotinamide-beta-riboside + Orthophosphate (R02323, EC 3.1.3.5). Catalysed by 5'-nucleotidase: Rpdx1_1118; 5'/3'-nucleotidase: Rpdx1_2662.
  Nicotinamide D-ribonucleotide <=> NAD+. NAD+ + H2O <=> AMP + Nicotinamide D-ribonucleotide (R00103, EC 3.6.1.22, 3.6.1.9). Catalysed by NAD+ diphosphatase: Rpdx1_0694; nucleoside triphosphate diphosphatase: Rpdx1_2693.
  Nicotinamide D-ribonucleotide <=> NAD+. ATP + Nicotinamide D-ribonucleotide <=> Diphosphate + NAD+ (R00137, EC 2.7.7.18). Catalysed by nicotinate-nucleotide adenylyltransferase: Rpdx1_0474.
  Nicotinamide D-ribonucleotide <=> Nicotinate D-ribonucleotide. Nicotinamide D-ribonucleotide + H2O <=> Nicotinate D-ribonucleotide + Ammonia (R02322, EC 3.5.1.42). Catalysed by nicotinamide-nucleotide amidase: Rpdx1_2882.
  2-Dehydro-3-deoxy-L-rhamnonate <=> 2,4-Diketo-3-deoxy-L-fuconate. 2-Dehydro-3-deoxy-L-rhamnonate + NAD+ <=> 2,4-Diketo-3-deoxy-L-fuconate + NADH + H+ (R11339, EC 1.1.1.401). Catalysed by 2-dehydro-3-deoxy-L-rhamnonate dehydrogenase (NAD+): Rpdx1_1900.
  2,4-Diketo-3-deoxy-L-fuconate <=> (S)-Lactate. 2,4-Diketo-3-deoxy-L-fuconate + H2O <=> (S)-Lactate + Pyruvate (R10691, EC 3.7.1.26). Catalysed by 2,4-didehydro-3-deoxy-L-rhamnonate hydrolase: Rpdx1_4643.
  Deoxycytidine <=> Deoxyuridine. Deoxycytidine + H2O <=> Deoxyuridine + Ammonia (R02485, EC 3.5.4.5). Catalysed by cytidine deaminase: Rpdx1_1268.
  Deoxyuridine <=> dUMP. dUMP + H2O <=> Deoxyuridine + Orthophosphate (R02102, EC 3.1.3.5, 3.1.3.89). Catalysed by 5'-nucleotidase: Rpdx1_1118; 5'/3'-nucleotidase: Rpdx1_2662; 5'-nucleotidase: Rpdx1_1231.
  Deoxyuridine <=> Uracil. Deoxyuridine + Orthophosphate <=> Uracil + 2-Deoxy-D-ribose 1-phosphate (R02484, EC 2.4.2.4). Catalysed by thymidine phosphorylase: Rpdx1_4351.
  (R)-S-Lactoylglutathione <=> Methylglyoxal. (R)-S-Lactoylglutathione <=> Glutathione + Methylglyoxal (R02530, EC 4.4.1.5). Catalysed by lactoylglutathione lyase: Rpdx1_2996.
  beta-D-Fructose 6-phosphate <=> alpha-D-Glucose 6-phosphate. alpha-D-Glucose 6-phosphate <=> beta-D-Fructose 6-phosphate (R02740, EC 5.3.1.9). Catalysed by transaldolase / glucose-6-phosphate isomerase: Rpdx1_1717.
  3-Oxoacyl-[acyl-carrier protein] <=> (3R)-3-Hydroxyacyl-[acyl-carrier protein]. (3R)-3-Hydroxyacyl-[acyl-carrier protein] + NADP+ <=> 3-Oxoacyl-[acyl-carrier protein] + NADPH + H+ (R02767, EC 1.1.1.100). Catalysed by 3-oxoacyl-[acyl-carrier protein] reductase: Rpdx1_0145, Rpdx1_1056, Rpdx1_1057, Rpdx1_2134, Rpdx1_2353, Rpdx1_3165, Rpdx1_3366, Rpdx1_3839.
  (3R)-3-Hydroxyacyl-[acyl-carrier protein] <=> trans-2,3-Dehydroacyl-[acyl-carrier protein]. (3R)-3-Hydroxyacyl-[acyl-carrier protein] <=> trans-2,3-Dehydroacyl-[acyl-carrier protein] + H2O (R10208, EC 4.2.1.59). Catalysed by 3-hydroxyacyl-[acyl-carrier protein] dehydratase / trans-2-decenoyl-[acyl-carrier protein] isomerase: Rpdx1_0262; 3-hydroxyacyl-[acyl-carrier-protein] dehydratase: Rpdx1_2593, Rpdx1_3491.
  UDP-N-acetylmuramoyl-L-alanine <=> UDP-N-acetylmuramoyl-L-alanyl-D-glutamate. ATP + UDP-N-acetylmuramoyl-L-alanine + D-Glutamate <=> ADP + Orthophosphate + UDP-N-acetylmuramoyl-L-alanyl-D-glutamate (R02783, EC 6.3.2.9). Catalysed by UDP-N-acetylmuramoylalanine--D-glutamate ligase: Rpdx1_1820.
  UDP-N-acetylmuramoyl-L-alanyl-gamma-D-glutamyl-L-lysine <=> UDPMurNAc(oyl-L-Ala-D-gamma-Glu-L-Lys-D-Ala-D-Ala). ATP + UDP-N-acetylmuramoyl-L-alanyl-gamma-D-glutamyl-L-lysine + D-Alanyl-D-alanine <=> ADP + Orthophosphate + UDPMurNAc(oyl-L-Ala-D-gamma-Glu-L-Lys-D-Ala-D-Ala) (R04573, EC 6.3.2.10). Catalysed by UDP-N-acetylmuramoyl-tripeptide--D-alanyl-D-alanine ligase: Rpdx1_1818.
  UDPMurNAc(oyl-L-Ala-D-gamma-Glu-L-Lys-D-Ala-D-Ala) <=> MurAc(oyl-L-Ala-D-gamma-Glu-L-Lys-D-Ala-D-Ala)-diphospho-undecaprenol. UDPMurNAc(oyl-L-Ala-D-gamma-Glu-L-Lys-D-Ala-D-Ala) + di-trans,poly-cis-Undecaprenyl phosphate <=> UMP + MurAc(oyl-L-Ala-D-gamma-Glu-L-Lys-D-Ala-D-Ala)-diphospho-undecaprenol (R05629, EC 2.7.8.13). Catalysed by phospho-N-acetylmuramoyl-pentapeptide-transferase: Rpdx1_1819.
  MurAc(oyl-L-Ala-D-gamma-Glu-L-Lys-D-Ala-D-Ala)-diphospho-undecaprenol <=> Undecaprenyl-diphospho-N-acetylmuramoyl-(N-acetylglucosamine)-L-alanyl-gamma-D-glutamyl-L-lysyl-D-alanyl-D-alanine. MurAc(oyl-L-Ala-D-gamma-Glu-L-Lys-D-Ala-D-Ala)-diphospho-undecaprenol + UDP-N-acetyl-alpha-D-glucosamine <=> Undecaprenyl-diphospho-N-acetylmuramoyl-(N-acetylglucosamine)-L-alanyl-gamma-D-glutamyl-L-lysyl-D-alanyl-D-alanine + UDP (R05662, EC 2.4.1.227). Catalysed by UDP-N-acetylglucosamine--N-acetylmuramyl-(pentapeptide) pyrophosphoryl-undecaprenol N-acetylglucosamine transferase: Rpdx1_1822.
  XTP <=> Xanthosine 5'-phosphate. XTP + H2O <=> Xanthosine 5'-phosphate + Diphosphate (R02720, EC 3.6.1.66). Catalysed by XTP/dITP diphosphohydrolase: Rpdx1_0299.
  5-Hydroxyindoleacetaldehyde <=> Serotonin. Serotonin + H2O + Oxygen <=> 5-Hydroxyindoleacetaldehyde + Ammonia + Hydrogen peroxide (R02908, EC 1.4.3.4). Catalysed by monoamine oxidase: Rpdx1_0247.
  Pantetheine <=> Pantetheine 4'-phosphate. ATP + Pantetheine <=> ADP + Pantetheine 4'-phosphate (R02971, EC 2.7.1.33). Catalysed by type I pantothenate kinase: Rpdx1_0311.
  Reduced coenzyme F420 <=> Coenzyme F420. Coenzyme F420 + Hydrogen <=> Reduced coenzyme F420 (R03025, EC 1.12.98.1). Catalysed by coenzyme F420 hydrogenase subunit beta: Rpdx1_4020.
  UDP-N-acetylmuramoyl-L-alanine <=> UDP-N-acetylmuramate. ATP + UDP-N-acetylmuramate + L-Alanine <=> ADP + Orthophosphate + UDP-N-acetylmuramoyl-L-alanine (R03193, EC 6.3.2.8). Catalysed by UDP-N-acetylmuramate--alanine ligase: Rpdx1_1823.
  4-Trimethylammoniobutanal <=> 4-Trimethylammoniobutanoate. 4-Trimethylammoniobutanal + NAD+ + H2O <=> 4-Trimethylammoniobutanoate + NADH + H+ (R03283, EC 1.2.1.3). Catalysed by aldehyde dehydrogenase (NAD+): Rpdx1_3373.
  (R)-3-(4-Hydroxyphenyl)lactate <=> 3-(4-Hydroxyphenyl)pyruvate. (R)-3-(4-Hydroxyphenyl)lactate + NAD+ <=> 3-(4-Hydroxyphenyl)pyruvate + NADH + H+ (R03337, EC 1.1.1.237). Catalysed by hydroxycarboxylate dehydrogenase B: Rpdx1_1587.
  (R)-3-(4-Hydroxyphenyl)lactate <=> 3-(4-Hydroxyphenyl)pyruvate. (R)-3-(4-Hydroxyphenyl)lactate + NADP+ <=> 3-(4-Hydroxyphenyl)pyruvate + NADPH + H+ (R03339, EC 1.1.1.237). Catalysed by hydroxycarboxylate dehydrogenase B: Rpdx1_1587.
  2-Carboxy-2,5-dihydro-5-oxofuran-2-acetate <=> 2-Oxo-2,3-dihydrofuran-5-acetate. 2-Carboxy-2,5-dihydro-5-oxofuran-2-acetate <=> 2-Oxo-2,3-dihydrofuran-5-acetate + CO2 (R03470, EC 4.1.1.44). Catalysed by 4-carboxymuconolactone decarboxylase: Rpdx1_4298, Rpdx1_4916, Rpdx1_4988.
  2',3'-Cyclic AMP <=> 3'-AMP. 2',3'-Cyclic AMP + H2O <=> 3'-AMP (R03537, EC 3.1.4.16). Catalysed by 2',3'-cyclic-nucleotide 2'-phosphodiesterase: Rpdx1_4673.
  3'-AMP <=> Adenosine. 3'-AMP + H2O <=> Adenosine + Orthophosphate (R01562, EC 3.1.3.6). Catalysed by 5'/3'-nucleotidase: Rpdx1_2662.
  2',3'-Cyclic UMP <=> 3'-UMP. 2',3'-Cyclic UMP + H2O <=> 3'-UMP (R03538, EC 3.1.4.16). Catalysed by 2',3'-cyclic-nucleotide 2'-phosphodiesterase: Rpdx1_4673.
  3'-UMP <=> Uridine. 3'-UMP + H2O <=> Uridine + Orthophosphate (R01877, EC 3.1.3.6). Catalysed by 5'/3'-nucleotidase: Rpdx1_2662.
  Cyanate <=> Carbamate. Cyanate + H+ + HCO3- <=> CO2 + Carbamate (R03546, EC 4.2.1.104). Catalysed by cyanate lyase: Rpdx1_3412.
  Carbamate <=> Carbamoyl phosphate. ATP + Carbamate <=> ADP + Carbamoyl phosphate (R01395, EC 6.3.5.5). Catalysed by carbamoyl-phosphate synthase large subunit: Rpdx1_4333; carbamoyl-phosphate synthase small subunit: Rpdx1_4170.
  L-Selenocysteine <=> L-Alanine + Hydrogen selenide. L-Selenocysteine + Reduced acceptor <=> Hydrogen selenide + L-Alanine + Acceptor (R03599, EC 4.4.1.16). Catalysed by cysteine desulfurase / selenocysteine lyase: Rpdx1_0909, Rpdx1_3045, Rpdx1_4087.
  Glutaminyl-tRNA <=> L-Glutamine. ATP + L-Glutamine + tRNA(Gln) <=> AMP + Diphosphate + Glutaminyl-tRNA (R03652, EC 6.1.1.18). Catalysed by glutaminyl-tRNA synthetase: Rpdx1_2599.
  Aminoacetone <=> Methylglyoxal. Aminoacetone + H2O + Oxygen <=> Methylglyoxal + Ammonia + Hydrogen peroxide (R02529, EC 1.4.3.4). Catalysed by monoamine oxidase: Rpdx1_0247.
  Phylloquinone <=> Phylloquinol. Phylloquinone + NADH + H+ <=> Phylloquinol + NAD+ (R03816, EC 1.6.5.2). Catalysed by NAD(P)H dehydrogenase (quinone): Rpdx1_2719, Rpdx1_4923; NAD(P)H dehydrogenase (quinone): Rpdx1_1074; NAD(P)H dehydrogenase (quinone): Rpdx1_2804.
  Glutaminyl-tRNA <=> L-Glutamyl-tRNA(Gln). Glutaminyl-tRNA + L-Glutamate + Orthophosphate + ADP <=> L-Glutamyl-tRNA(Gln) + L-Glutamine + ATP + H2O (R03905, EC 6.3.5.7). Catalysed by aspartyl-tRNA(Asn)/glutamyl-tRNA(Gln) amidotransferase subunit A: Rpdx1_0805, Rpdx1_2318, Rpdx1_3754; aspartyl-tRNA(Asn)/glutamyl-tRNA(Gln) amidotransferase subunit B: Rpdx1_2321; aspartyl-tRNA(Asn)/glutamyl-tRNA(Gln) amidotransferase subunit C: Rpdx1_2314.
  2',3'-Cyclic CMP <=> 3'-CMP. 2',3'-Cyclic CMP + H2O <=> 3'-CMP (R03929, EC 3.1.4.16). Catalysed by 2',3'-cyclic-nucleotide 2'-phosphodiesterase: Rpdx1_4673.
  3'-CMP <=> Cytidine. 3'-CMP + H2O <=> Cytidine + Orthophosphate (R02370, EC 3.1.3.6). Catalysed by 5'/3'-nucleotidase: Rpdx1_2662.
  2-Hydroxyglutarate <=> 2-Hydroxyglutaryl-CoA. Acetyl-CoA + 2-Hydroxyglutarate <=> Acetate + 2-Hydroxyglutaryl-CoA (R04000, EC 2.8.3.12). Catalysed by glutaconate CoA-transferase, subunit A: Rpdx1_1189; glutaconate CoA-transferase, subunit B: Rpdx1_1190.
  3-Hydroxyisovaleryl-CoA <=> 3-Methylcrotonyl-CoA. 3-Hydroxyisovaleryl-CoA <=> 3-Methylcrotonyl-CoA + H2O (R04137, EC 4.2.1.17). Catalysed by enoyl-CoA hydratase: Rpdx1_3713; 3-hydroxyacyl-CoA dehydrogenase / enoyl-CoA hydratase / 3-hydroxybutyryl-CoA epimerase: Rpdx1_0979.
  (2S,3S)-3-Hydroxy-2-methylbutanoyl-CoA <=> 2-Methylacetoacetyl-CoA. (2S,3S)-3-Hydroxy-2-methylbutanoyl-CoA + NAD+ <=> 2-Methylacetoacetyl-CoA + NADH + H+ (R04203, EC 1.1.1.35). Catalysed by 3-hydroxyacyl-CoA dehydrogenase / enoyl-CoA hydratase / 3-hydroxybutyryl-CoA epimerase: Rpdx1_0979.
  (2S,3S)-3-Hydroxy-2-methylbutanoyl-CoA <=> 2-Methylbut-2-enoyl-CoA. (2S,3S)-3-Hydroxy-2-methylbutanoyl-CoA <=> 2-Methylbut-2-enoyl-CoA + H2O (R04204, EC 4.2.1.17). Catalysed by enoyl-CoA hydratase: Rpdx1_3713; 3-hydroxyacyl-CoA dehydrogenase / enoyl-CoA hydratase / 3-hydroxybutyryl-CoA epimerase: Rpdx1_0979.
  2-Methylbut-2-enoyl-CoA <=> (S)-2-Methylbutanoyl-CoA. (S)-2-Methylbutanoyl-CoA + Acceptor <=> 2-Methylbut-2-enoyl-CoA + Reduced acceptor (R03172, EC 1.3.8.1, 1.3.8.7). Catalysed by butyryl-CoA dehydrogenase: Rpdx1_3600; acyl-CoA dehydrogenase: Rpdx1_0143, Rpdx1_0144, Rpdx1_0790, Rpdx1_0940, Rpdx1_1147, Rpdx1_2148, Rpdx1_3288, Rpdx1_3388, Rpdx1_3769, Rpdx1_3911, Rpdx1_4212, Rpdx1_4258, Rpdx1_4741.
  2-Hydroxy-2-hydropyrone-4,6-dicarboxylate <=> 2-Pyrone-4,6-dicarboxylate. 2-Hydroxy-2-hydropyrone-4,6-dicarboxylate + NAD+ <=> 2-Pyrone-4,6-dicarboxylate + NADH + H+ (R04278, EC 1.1.1.312). Catalysed by 2-hydroxy-4-carboxymuconate semialdehyde hemiacetal dehydrogenase: Rpdx1_4878.
  2-Pyrone-4,6-dicarboxylate <=> (1E)-4-Oxobut-1-ene-1,2,4-tricarboxylate. 2-Pyrone-4,6-dicarboxylate + H2O <=> (1E)-4-Oxobut-1-ene-1,2,4-tricarboxylate (R04277, EC 3.1.1.57). Catalysed by 2-pyrone-4,6-dicarboxylate lactonase: Rpdx1_4875.
  (1E)-4-Oxobut-1-ene-1,2,4-tricarboxylate <=> (1E,3E)-4-Hydroxybuta-1,3-diene-1,2,4-tricarboxylate (R07839, EC 5.3.2.8). Catalysed by 4-oxalomesaconate tautomerase: Rpdx1_4871.
  2-Hydroxy-2-hydropyrone-4,6-dicarboxylate <=> 2-Pyrone-4,6-dicarboxylate. 2-Hydroxy-2-hydropyrone-4,6-dicarboxylate + NADP+ <=> 2-Pyrone-4,6-dicarboxylate + NADPH + H+ (R04279, EC 1.1.1.312). Catalysed by 2-hydroxy-4-carboxymuconate semialdehyde hemiacetal dehydrogenase: Rpdx1_4878.
  4-Carboxy-4-hydroxy-2-oxoadipate <=> (1E)-4-Oxobut-1-ene-1,2,4-tricarboxylate. 4-Carboxy-4-hydroxy-2-oxoadipate <=> (1E)-4-Oxobut-1-ene-1,2,4-tricarboxylate + H2O (R04478, EC 4.2.1.83). Catalysed by 4-oxalmesaconate hydratase: Rpdx1_4872.
  3-(3-Hydroxyphenyl)propanoic acid <=> 3-(2,3-Dihydroxyphenyl)propanoate. 3-(3-Hydroxyphenyl)propanoic acid + Oxygen + NADH + H+ <=> 3-(2,3-Dihydroxyphenyl)propanoate + H2O + NAD+ (R06786, EC 1.14.13.127). Catalysed by 3-(3-hydroxy-phenyl)propionate hydroxylase: Rpdx1_4852.
  Phenylpropanoate <=> cis-3-(Carboxy-ethyl)-3,5-cyclo-hexadiene-1,2-diol. Phenylpropanoate + Oxygen + NADH + H+ <=> cis-3-(Carboxy-ethyl)-3,5-cyclo-hexadiene-1,2-diol + NAD+ (R06782, EC 1.14.12.19). Catalysed by 3-phenylpropionate/trans-cinnamate dioxygenase ferredoxin reductase component: Rpdx1_1562; 3-phenylpropionate/trans-cinnamate dioxygenase ferredoxin component: Rpdx1_0606.
  5-Hydroxyindoleacetaldehyde <=> 5-Hydroxyindoleacetate. 5-Hydroxyindoleacetaldehyde + NAD+ + H2O <=> 5-Hydroxyindoleacetate + H+ + NADH (R04903, EC 1.2.1.3). Catalysed by aldehyde dehydrogenase (NAD+): Rpdx1_3373.
  5-Hydroxykynurenamine <=> 4,6-Dihydroxyquinoline. 5-Hydroxykynurenamine + H2O + Oxygen <=> 4,6-Dihydroxyquinoline + Ammonia + Hydrogen peroxide + H2O (R04908, EC 1.4.3.4). Catalysed by monoamine oxidase: Rpdx1_0247.
  5-Hydroxykynurenamine <=> 5-Hydroxykynurenine. 5-Hydroxykynurenamine + CO2 <=> 5-Hydroxykynurenine (R04909, EC 4.1.1.28). Catalysed by aromatic-L-amino-acid/L-tryptophan decarboxylase: Rpdx1_4672.
  L-Selenocystathionine <=> Selenohomocysteine. L-Selenocystathionine + H2O <=> Selenohomocysteine + Ammonia + Pyruvate (R04941, EC 4.4.1.13). Catalysed by cysteine-S-conjugate beta-lyase: Rpdx1_2909.
  Selenohomocysteine <=> L-Selenomethionine. Selenohomocysteine + 5-Methyltetrahydropteroyltri-L-glutamate <=> L-Selenomethionine + Tetrahydropteroyltri-L-glutamate (R09365, EC 2.1.1.13, 2.1.1.14). Catalysed by 5-methyltetrahydrofolate--homocysteine methyltransferase: Rpdx1_1650; 5-methyltetrahydropteroyltriglutamate--homocysteine methyltransferase: Rpdx1_3339.
  L-Selenomethionine <=> Methaneselenol. L-Selenomethionine + H2O <=> Methaneselenol + Ammonia + 2-Oxobutanoate (R04770, EC 4.4.1.11). Catalysed by methionine-gamma-lyase: Rpdx1_0208.
  L-Selenomethionine <=> Selenomethionyl-tRNA(Met). ATP + L-Selenomethionine + tRNA(Met) <=> AMP + Diphosphate + Selenomethionyl-tRNA(Met) (R04773, EC 6.1.1.10). Catalysed by methionyl-tRNA synthetase: Rpdx1_2725.
  2',3'-Cyclic GMP <=> Guanosine 3'-phosphate. 2',3'-Cyclic GMP + H2O <=> Guanosine 3'-phosphate (R05135, EC 3.1.4.16). Catalysed by 2',3'-cyclic-nucleotide 2'-phosphodiesterase: Rpdx1_4673.
  Guanosine 3'-phosphate <=> Guanosine. Guanosine 3'-phosphate + H2O <=> Guanosine + Orthophosphate (R02148, EC 3.1.3.6). Catalysed by 5'/3'-nucleotidase: Rpdx1_2662.
  trans-3-Chloroacrylic acid <=> trans-3-Chloroallyl aldehyde. trans-3-Chloroallyl aldehyde + H2O <=> trans-3-Chloroacrylic acid + 2 H+ (R05237, EC 1.2.1.3). Catalysed by aldehyde dehydrogenase (NAD+): Rpdx1_3373.
  trans-3-Chloroallyl aldehyde <=> trans-3-Chloro-2-propene-1-ol. trans-3-Chloro-2-propene-1-ol + NAD+ <=> trans-3-Chloroallyl aldehyde + NADH + H+ (R05233, EC 1.1.1.1). Catalysed by S-(hydroxymethyl)glutathione dehydrogenase / alcohol dehydrogenase: Rpdx1_1429, Rpdx1_3551; alcohol dehydrogenase, propanol-preferring: Rpdx1_0211, Rpdx1_1695, Rpdx1_2360.
  cis-3-Chloroacrylic acid <=> cis-3-Chloroallyl aldehyde. cis-3-Chloroallyl aldehyde + H2O <=> cis-3-Chloroacrylic acid + 2 H+ (R05238, EC 1.2.1.3). Catalysed by aldehyde dehydrogenase (NAD+): Rpdx1_3373.
  cis-3-Chloroallyl aldehyde <=> cis-3-Chloro-2-propene-1-ol. cis-3-Chloro-2-propene-1-ol + NAD+ <=> cis-3-Chloroallyl aldehyde + NADH + H+ (R05234, EC 1.1.1.1). Catalysed by S-(hydroxymethyl)glutathione dehydrogenase / alcohol dehydrogenase: Rpdx1_1429, Rpdx1_3551; alcohol dehydrogenase, propanol-preferring: Rpdx1_0211, Rpdx1_1695, Rpdx1_2360.
  Chloroacetic acid <=> Chloroacetaldehyde. Chloroacetaldehyde + NAD+ + H2O <=> Chloroacetic acid + NADH + H+ (R05286, EC 1.2.1.3). Catalysed by aldehyde dehydrogenase (NAD+): Rpdx1_3373.
  Chloroacetic acid <=> Glycolate. Chloroacetic acid + H2O <=> Glycolate + Hydrochloric acid (R05287, EC 3.8.1.2, 3.8.1.3). Catalysed by 2-haloacid dehalogenase: Rpdx1_3009, Rpdx1_4413; haloacetate dehalogenase: Rpdx1_0929, Rpdx1_1333.
  2-Chloromaleylacetate <=> 2-Maleylacetate. 2-Chloromaleylacetate + NADH <=> 2-Maleylacetate + NAD+ + Cl- (R05355, EC 1.3.1.32). Catalysed by maleylacetate reductase: Rpdx1_5009.
  cis-2-Chloro-4-carboxymethylenebut-2-en-1,4-olide <=> 2-Chloromaleylacetate. cis-2-Chloro-4-carboxymethylenebut-2-en-1,4-olide + H2O <=> 2-Chloromaleylacetate (R05511, EC 3.1.1.45). Catalysed by carboxymethylenebutenolidase: Rpdx1_1365, Rpdx1_5017.
  1-Carboxybiuret <=> Urea-1,3-dicarboxylate. 1-Carboxybiuret + H2O <=> Urea-1,3-dicarboxylate + Ammonia (R12333, EC 3.5.1.131). Catalysed by 1-carboxybiuret hydrolase: Rpdx1_4053.
  Cobalt-precorrin 3 <=> Cobalt-precorrin 4. Cobalt-precorrin 3 + S-Adenosyl-L-methionine <=> Cobalt-precorrin 4 + S-Adenosyl-L-homocysteine (R05809, EC 2.1.1.131). Catalysed by precorrin-3B C17-methyltransferase / cobalt-factor III methyltransferase: Rpdx1_3426.
  L-Allothreonine <=> Glycine. L-Allothreonine <=> Glycine + Acetaldehyde (R06171, EC 4.1.2.48). Catalysed by threonine aldolase: Rpdx1_3934.
  (R,R)-Tartaric acid <=> 2-Hydroxy-3-oxosuccinate. (R,R)-Tartaric acid + NAD+ <=> 2-Hydroxy-3-oxosuccinate + NADH + H+ (R06180, EC 1.1.1.93). Catalysed by tartrate dehydrogenase/decarboxylase / D-malate dehydrogenase: Rpdx1_3789.
  2-Fluorobenzoate <=> 2-Fluorocyclohexadiene-cis,cis-1,2-diol-1-carboxylate. 2-Fluorobenzoate + NADH + H+ + Oxygen <=> 2-Fluorocyclohexadiene-cis,cis-1,2-diol-1-carboxylate + NAD+ (R08100, EC 1.14.12.10). Catalysed by benzoate/toluate 1,2-dioxygenase subunit alpha: Rpdx1_0607; benzoate/toluate 1,2-dioxygenase subunit beta: Rpdx1_0608.
  3-Fluorobenzoate <=> 5-Fluorocyclohexadiene-cis,cis-1,2-diol-1-carboxylate. 3-Fluorobenzoate + NADH + H+ + Oxygen <=> 5-Fluorocyclohexadiene-cis,cis-1,2-diol-1-carboxylate + NAD+ (R08109, EC 1.14.12.10). Catalysed by benzoate/toluate 1,2-dioxygenase subunit alpha: Rpdx1_0607; benzoate/toluate 1,2-dioxygenase subunit beta: Rpdx1_0608.
  4-Fluoromuconolactone <=> 2-Maleylacetate. 4-Fluoromuconolactone + H2O <=> 2-Maleylacetate + Hydrofluoric acid (R08121, EC 3.1.1.45). Catalysed by carboxymethylenebutenolidase: Rpdx1_1365, Rpdx1_5017.
  4-Fluorobenzoate <=> 4-Fluorocyclohexadiene-cis,cis-1,2-diol-1-carboxylate. 4-Fluorobenzoate + NADH + H+ + Oxygen <=> 4-Fluorocyclohexadiene-cis,cis-1,2-diol-1-carboxylate + NAD+ (R08110, EC 1.14.12.10). Catalysed by benzoate/toluate 1,2-dioxygenase subunit alpha: Rpdx1_0607; benzoate/toluate 1,2-dioxygenase subunit beta: Rpdx1_0608.
  Chlorophyll b <=> Chlorophyllide b. Chlorophyllide b + Phytyl diphosphate <=> Chlorophyll b + Diphosphate (R09067, EC 2.5.1.62). Catalysed by chlorophyll/bacteriochlorophyll a synthase: Rpdx1_3989.
  Linamarin <=> Acetone cyanohydrin. Linamarin + H2O <=> Acetone cyanohydrin + beta-D-Glucose (R10040, EC 3.2.1.21). Catalysed by beta-glucosidase: Rpdx1_3792.
  2-Dehydro-3-deoxy-L-fuconate <=> 2,4-Diketo-3-deoxy-L-fuconate. 2-Dehydro-3-deoxy-L-fuconate + NAD+ <=> 2,4-Diketo-3-deoxy-L-fuconate + NADH + H+ (R10690, EC 1.1.1.434). Catalysed by 2-dehydro-3-deoxy-L-fuconate 4-dehydrogenase: Rpdx1_1901.
  (S)-2-Aminobutanoate <=> 2-Oxobutanoate. (S)-2-Aminobutanoate + 2-Oxoglutarate <=> 2-Oxobutanoate + L-Glutamate (R10991, EC 2.6.1.42). Catalysed by branched-chain amino acid aminotransferase: Rpdx1_4587.
  (S)-2-Aminobutanoate <=> gamma-L-Glutamyl-L-2-aminobutyrate. ATP + L-Glutamate + (S)-2-Aminobutanoate <=> ADP + Orthophosphate + gamma-L-Glutamyl-L-2-aminobutyrate (R10993, EC 6.3.2.2). Catalysed by glutamate---cysteine ligase: Rpdx1_0986.
  gamma-L-Glutamyl-L-2-aminobutyrate <=> Ophthalmate. ATP + gamma-L-Glutamyl-L-2-aminobutyrate + Glycine <=> ADP + Orthophosphate + Ophthalmate (R10994, EC 6.3.2.3). Catalysed by glutathione synthase: Rpdx1_0304.
  H. pylori KDO2-lipid IVA <=> Stearoyl-KDO2-lipid IVA. Octadecanoyl-[acyl-carrier protein] + H. pylori KDO2-lipid IVA <=> Stearoyl-KDO2-lipid IVA + Acyl-carrier protein (R12193, EC 2.3.1.-). Catalysed by Kdo2-lipid IVA lauroyltransferase/acyltransferase: Rpdx1_3495.
  Acyl-[acyl-carrier protein] <=> Acyl phosphate. Acyl-[acyl-carrier protein] + Orthophosphate <=> Acyl phosphate + Acyl-carrier protein (R12240, EC 2.3.1.274). Catalysed by phosphate acyltransferase: Rpdx1_2764.
  Daidzin <=> Daidzein. Daidzin + H2O <=> Daidzein + beta-D-Glucose (R13051, EC 3.2.1.21). Catalysed by beta-glucosidase: Rpdx1_3792.
  Acyl-[acyl-carrier protein] + Malonyl-[acyl-carrier protein] <=> 3-Oxoacyl-[acyl-carrier protein] + CO2 + Acyl-carrier protein (R02768, EC 2.3.1.179, 2.3.1.41). Catalysed by 3-oxoacyl-[acyl-carrier-protein] synthase I: Rpdx1_0263; 3-oxoacyl-[acyl-carrier-protein] synthase II: Rpdx1_2355, Rpdx1_3492, Rpdx1_3493.
  Magnesium protoporphyrin monomethyl ester + S-Adenosyl-L-methionine + H2O <=> 13(1)-Hydroxy-magnesium-protoporphyrin IX 13-monomethyl ester + 5'-Deoxyadenosine + L-Methionine (R06268, EC 1.21.98.3). Catalysed by anaerobic magnesium-protoporphyrin IX monomethyl ester cyclase: Rpdx1_3849.
  13(1)-Hydroxy-magnesium-protoporphyrin IX 13-monomethyl ester + S-Adenosyl-L-methionine <=> 13(1)-Oxo-magnesium-protoporphyrin IX 13-monomethyl ester + 5'-Deoxyadenosine + L-Methionine (R06269, EC 1.21.98.3). Catalysed by anaerobic magnesium-protoporphyrin IX monomethyl ester cyclase: Rpdx1_3849.
  13(1)-Oxo-magnesium-protoporphyrin IX 13-monomethyl ester + S-Adenosyl-L-methionine <=> Divinylprotochlorophyllide + 5'-Deoxyadenosine + L-Methionine (R06270, EC 1.21.98.3). Catalysed by anaerobic magnesium-protoporphyrin IX monomethyl ester cyclase: Rpdx1_3849.

Other genes on the map:
  Rpdx1_0020: cytochrome c oxidase, cbb3-type, subunit I [K00404; EC 7.1.1.9]
  Rpdx1_1364: cytochrome c1 [K00410]
  Rpdx1_1176: ubiquinol-cytochrome c reductase, iron-sulfur subunit [K00411; EC 7.1.1.8]
  Rpdx1_1363: ubiquinol-cytochrome c reductase, iron-sulfur subunit [K00411; EC 7.1.1.8]
  Rpdx1_2436: cyd operon protein YbgT [K00424; EC 7.1.1.7]
  Rpdx1_1013: ATP synthase F0, A subunit [K02108]
  Rpdx1_0461: ATP synthase F1, alpha subunit [K02111; EC 7.1.2.2, 7.2.2.1]
  Rpdx1_0463: ATP synthase F1, beta subunit [K02112; EC 7.1.2.2, 7.2.2.1]
  Rpdx1_0464: ATP synthase F1, epsilon subunit [K02114]
  Rpdx1_0462: ATP synthase F1, gamma subunit [K02115]
  Rpdx1_0997: cytochrome c oxidase, subunit I [K02274; EC 7.1.1.9]
  Rpdx1_0522: cytochrome c oxidase, subunit II [K02275; EC 7.1.1.9]
  Rpdx1_0996: cytochrome c oxidase, subunit II [K02275; EC 7.1.1.9]
  Rpdx1_1001: cytochrome c oxidase subunit III [K02276; EC 7.1.1.9]
  Rpdx1_4249: lipopolysaccharide heptosyltransferase I [K02841; EC 2.4.99.23]
  Rpdx1_4246: lipopolysaccharide heptosyltransferase II [K02843; EC 2.4.99.24]
  Rpdx1_2752: NapC/NirT cytochrome c domain protein [K03532]
  Rpdx1_1816: Peptidoglycan glycosyltransferase [K03587; EC 3.4.16.4]
  Rpdx1_0555: monofunctional biosynthetic peptidoglycan transglycosylase [K03814; EC 2.4.99.28]
  Rpdx1_1730: Rieske (2Fe-2S) iron-sulfur domain [K03862; EC 1.14.13.82]
  Rpdx1_1273: FAD-dependent pyridine nucleotide-disulfide oxidoreductase [K03885; EC 1.6.5.9]
  Rpdx1_0658: penicillin-binding protein, 1A family [K05366; EC 2.4.99.28, 3.4.16.4]
  Rpdx1_3059: penicillin-binding protein, 1A family [K05366; EC 2.4.99.28, 3.4.16.4]
  Rpdx1_3656: penicillin-binding protein, 1A family [K05366; EC 2.4.99.28, 3.4.16.4]
  Rpdx1_2914: penicillin-binding protein 1C [K05367; EC 2.4.99.28]
  Rpdx1_2275: Serine-type D-Ala-D-Ala carboxypeptidase [K07258; EC 3.4.16.4]
  Rpdx1_2728: Serine-type D-Ala-D-Ala carboxypeptidase [K07258; EC 3.4.16.4]
  Rpdx1_1656: cytochrome c class I [K08738]
  Rpdx1_0521: cytochrome c oxidase, subunit I [K15408; EC 7.1.1.9]

Modules complete in this genome:
  Valine/isoleucine biosynthesis, pyruvate => valine / 2-oxobutanoate => isoleucine (M00019)
  Serine biosynthesis, glycerate-3P => serine (M00020)
  Cysteine biosynthesis, serine => cysteine (M00021)
  Shikimate pathway, phosphoenolpyruvate + erythrose-4P => chorismate (M00022)
  Tryptophan biosynthesis, chorismate => tryptophan (M00023)
  Tetrahydrofolate biosynthesis, GTP => THF (M00126)
  Histidine biosynthesis, PRPP => histidine (M00026)
  Ornithine biosynthesis, glutamate => ornithine (M00028)
  De novo purine biosynthesis, PRPP + glutamine => IMP (M00048)
  Adenine ribonucleotide biosynthesis, IMP => ADP,ATP (M00049)
  Guanine ribonucleotide biosynthesis, IMP => GDP,GTP (M00050)
  Pyrimidine ribonucleotide biosynthesis, UMP => UDP/UTP,CDP/CTP (M00052)
  Cytochrome c oxidase, cbb3-type (M00156)
  Polyamine biosynthesis, arginine => ornithine => putrescine (M00134)
  beta-Oxidation, acyl-CoA synthesis (M00086)
  ADP-LDmanHep biosynthesis, sedoheptulose-7P => ADP-LDmanHep (M00064)
  Cytochrome bd ubiquinol oxidase (M00153)
  NADH:quinone oxidoreductase, prokaryotes (M00144)
  Succinate dehydrogenase, prokaryotes (M00149)
  Citrate cycle, first carbon oxidation, oxaloacetate => 2-oxoglutarate (M00010)
  Citrate cycle, second carbon oxidation, 2-oxoglutarate => oxaloacetate (M00011)
  Glyoxylate cycle (M00012)
  Glycolysis, core module involving three-carbon compounds (M00002)
  Gluconeogenesis, oxaloacetate => fructose-6P (M00003)
  Pentose phosphate pathway (Pentose phosphate cycle) (M00004)
  PRPP biosynthesis, ribose-5P => PRPP (M00005)
  Pentose phosphate pathway, oxidative phase, glucose-6P => ribulose-5P (M00006)
  NAD biosynthesis, aspartate => quinolinate => NAD (M00115)
  Glutathione biosynthesis, glutamate => glutathione (M00118)
  Pentose phosphate pathway, non-oxidative phase, fructose-6P => ribose-5P (M00007)
  Proline biosynthesis, glutamate => proline (M00015)
  Lysine biosynthesis, succinyl-DAP pathway, aspartate => lysine (M00016)
  Threonine biosynthesis, aspartate => homoserine => threonine (M00018)
  Coenzyme A biosynthesis, pantothenate => CoA (M00120)
  Cobalamin biosynthesis, cobyrinate a,c-diamide => cobalamin (M00122)
  Biotin biosynthesis, pimeloyl-ACP/CoA => biotin (M00123)
  Lycopene biosynthesis, geranylgeranyl-PP => lycopene (M00097)
  Propanoyl-CoA metabolism, propanoyl-CoA => succinyl-CoA (M00741)
  Assimilatory sulfate reduction, sulfate => H2S (M00176)
  Cytochrome bc1 complex respiratory unit (M00151)
  Cytochrome c oxidase, prokaryotes (M00155)
  Glycine cleavage system (M00621)
  Sulfur oxidation, SOX system, thiosulfate => sulfate (M00595)
  Trehalose biosynthesis, D-glucose-1P => trehalose (M00565)
  Isoleucine biosynthesis, threonine => 2-oxobutanoate => isoleucine (M00570)
  F-type ATPase, prokaryotes and chloroplasts (M00157)
  Phosphate acetyltransferase-acetate kinase pathway, acetyl-CoA => acetate (M00579)
  Leucine biosynthesis, 2-oxoisovalerate => 2-oxoisocaproate (M00432)
  Fatty acid biosynthesis, initiation (M00082)
  Fatty acid biosynthesis, elongation (M00083)
  CAM (Crassulacean acid metabolism), dark (M00168)
  Pyruvate oxidation, pyruvate => acetyl-CoA (M00307)
  beta-Oxidation (M00087)
  Phosphatidylcholine (PC) biosynthesis, PE => PC (M00091)
  Phosphatidylethanolamine (PE) biosynthesis, PA => PS => PE (M00093)
  Reductive pentose phosphate cycle (Calvin cycle) (M00165)
  CAM (Crassulacean acid metabolism), light (M00169)
  Nitrogen fixation, nitrogen => ammonia (M00175)
  Heme biosynthesis, animals and fungi, glycine => heme (M00868)
  Arginine biosynthesis, ornithine => arginine (M00844)
  dTDP-L-Rha biosynthesis, Glc-1P => dTDP-L-Rha (M00793)
  Glycogen biosynthesis, glucose-1P => glycogen/starch (M00854)
  Lipoic acid biosynthesis, plants and bacteria, octanoyl-ACP => dihydrolipoyl-E2/H (M00881)
  Molybdenum cofactor biosynthesis, GTP => molybdenum cofactor (M00880)
  Proline degradation, proline => glutamate (M00970)
  UDP-GlcNAc biosynthesis, prokaryotes, Fru-6P => UDP-GlcNAc (M00909)
  UDP-MurNAc biosynthesis, Fru-6P => UDP-MurNAc (M00995)
  PreQ1 biosynthesis, GTP => 7-Aminomethyl-7-deazaguanine (M00988)
  Spirilloxanthin biosynthesis, bacteria, lycopene => spirilloxanthin (M01039)
  UDP-GlcA/GalA biosynthesis, UDP-Glc => UDP-GlcA => UDP-GalA (M00999)
  GDP-Man biosynthesis, Fru-6P => GDP-Man (M01000)
  GDP-D-Rha biosynthesis, GDP-Man => GDP-D-Rha (M01018)

Related pathways:
  Glycolysis / Gluconeogenesis; Citrate cycle (TCA cycle); Pentose phosphate pathway; Pentose and glucuronate interconversions; Fructose and mannose metabolism; Galactose metabolism; Ascorbate and aldarate metabolism; Fatty acid biosynthesis; Fatty acid degradation; Ubiquinone and other terpenoid-quinone biosynthesis; Oxidative phosphorylation; Arginine biosynthesis; Purine metabolism; Pyrimidine metabolism; Alanine, aspartate and glutamate metabolism; Glycine, serine and threonine metabolism; Monobactam biosynthesis; Cysteine and methionine metabolism; Valine, leucine and isoleucine degradation; Valine, leucine and isoleucine biosynthesis; Lysine biosynthesis; Lysine degradation; Arginine and proline metabolism; Carbapenem biosynthesis; Histidine metabolism; Tyrosine metabolism; Phenylalanine metabolism; Chlorocyclohexane and chlorobenzene degradation; Benzoate degradation; Fluorobenzoate degradation; Tryptophan metabolism; Phenylalanine, tyrosine and tryptophan biosynthesis; Novobiocin biosynthesis; Phenazine biosynthesis; beta-Alanine metabolism; Taurine and hypotaurine metabolism; Phosphonate and phosphinate metabolism; Selenocompound metabolism; Cyanoamino acid metabolism; D-Amino acid metabolism; Glutathione metabolism; Starch and sucrose metabolism; Amino sugar and nucleotide sugar metabolism; Streptomycin biosynthesis; Polyketide sugar unit biosynthesis; Acarbose and validamycin biosynthesis; Lipopolysaccharide biosynthesis; O-Antigen nucleotide sugar biosynthesis; Exopolysaccharide biosynthesis; Peptidoglycan biosynthesis; Teichoic acid biosynthesis; Glycerolipid metabolism; Inositol phosphate metabolism; Glycerophospholipid metabolism; Pyruvate metabolism; Xylene degradation; Toluene degradation; Chloroalkane and chloroalkene degradation; Naphthalene degradation; Aminobenzoate degradation; Glyoxylate and dicarboxylate metabolism; Nitrotoluene degradation; Propanoate metabolism; Styrene degradation; Butanoate metabolism; C5-Branched dibasic acid metabolism; One carbon pool by folate; Methane metabolism; Carbon fixation in photosynthetic organisms; Thiamine metabolism; Riboflavin metabolism; Vitamin B6 metabolism; Nicotinate and nicotinamide metabolism; Pantothenate and CoA biosynthesis; Biotin metabolism; Lipoic acid metabolism; Folate biosynthesis; Atrazine degradation; Porphyrin metabolism; Terpenoid backbone biosynthesis; Carotenoid biosynthesis; Pinene, camphor and geraniol degradation; Sesquiterpenoid and triterpenoid biosynthesis; Nitrogen metabolism; Sulfur metabolism; Caprolactam degradation; Degradation of flavonoids; Biosynthesis of various plant secondary metabolites; Biosynthesis of unsaturated fatty acids; Biosynthesis of siderophore group nonribosomal peptides
